bigg_universe (cdanielmachado/carveme): Cell Envelope Biosynthesis, O antigen Biosynthesis
Organism: an organism or community that the file does not name
11 reactions.
The model file names no subsystems; reactions are grouped by the subsystem or pathway that their identifiers have in BiGG, VMH, KEGG or MetaCyc, so a group may be only a fragment of its pathway.

1. Alpha D rhamnosyltransferase  WbpZ  Pseudomonas specific (RHMNT1)
   GDP D rhamnose + Undecaprenyl diphospho N-acetyl-glucosamine <=> GMP + Rhamnosyl alpha 1 3 N acetyl glucosamine undecaprenyl diphosphate  (cytosol)

2. Alpha D rhamnosyltransferase  WbpY  Pseudomonas specific (RHMNT2)
   2 GDP D rhamnose + Rhamnosyl alpha 1 3 N acetyl glucosamine undecaprenyl diphosphate <=> 3n Rhamnosyl alfa 1 3 N acetyl glucosamine undecaprenyl diphosphate + 2 GMP  (cytosol)

3. UDP D GlcNAc 4 6 dehydratase (UACGAMDH2)
   UDP-N-acetyl-D-glucosamine <=> H2O + UDP 2 acetamido 2 6 dideoxy D xylo 4 hexulose  (cytosol)

4. UDP 2 acetamido 2 6 dideoxy D xylo 4 hexulose (UKQUIVORx)
   H+ + NADH + UDP 2 acetamido 2 6 dideoxy D xylo 4 hexulose <=> NAD+ + UDP 2 acetamido 2 deoxy D quinovose  (cytosol)

5. UDP 2 acetamido 2 6 dideoxy D xylo 4 hexulose (UKQUIVORy)
   H+ + NADPH + UDP 2 acetamido 2 6 dideoxy D xylo 4 hexulose <=> NADP+ + UDP 2 acetamido 2 deoxy D quinovose  (cytosol)

6. UDP 2 acetamido 2 deoxy D quinovoseundecaprenylphosphate transferase (UQUIVOT)
   Undecaprenyl phosphate + UDP 2 acetamido 2 deoxy D quinovose <=> UMP + Undecaprenyl diphospho 2 acetamido 2 deoxy D quinovose  (cytosol)

7. Undecaprenol phosphate galactosephosphotransferase (UDCPGT_1)
   Undecaprenyl phosphate + UDPgalactose <=> Undecaprenyl diphosphate galactose + UMP  (cytosol)

8. O specific antigen  B band  Pputida transport via ABC system  periplasm (OSKTabcpp)
   ATP [cytosol] + H2O [cytosol] + Undecaprenyl diphospho 2 acetamido 2 deoxy D quinovose [cytosol] <=> ADP [cytosol] + H+ [cytosol] + Phosphate [cytosol] + Undecaprenyl diphospho 2 acetamido 2 deoxy D quinovose [periplasm]

9. O specific antigen  B band  Pputida transport via flipase (OSKTpp)
   Undecaprenyl diphospho 2 acetamido 2 deoxy D quinovose [cytosol] <=> Undecaprenyl diphospho 2 acetamido 2 deoxy D quinovose [periplasm]

10. Pseudomonas LPS O antigen ligase  periplasm (PLPSLpp)
   Lipopolysaccharide core Pputida + Undecaprenyl diphospho 2 acetamido 2 deoxy D quinovose <=> H+ + Lipopolysacharide LPS from P putida KT2440 + Undecaprenyl diphosphate  (periplasm)

11. P putida exopolysacharide LPS   transport via ABC system  periplasm to extracellular (PLPSabctex)
   ATP [cytosol] + H2O [cytosol] + Lipopolysacharide LPS from P putida KT2440 [periplasm] <=> ADP [cytosol] + H+ [cytosol] + Lipopolysacharide LPS from P putida KT2440 [extracellular space] + Phosphate [cytosol]